One subsystem of AGORA2 Escherichia coli BW25113, a genome-scale metabolic model of Escherichia coli BW25113, version 2.01: 4 reactions and 4 genes.

1. Carnityl-CoA dehydratse, EC 4.2.1.149
   L-Carnitinyl-CoA <=> crotonobetainyl-CoA + H2O  (cytosol)
   Genes: BW25113_RS00190

2. 2,3-dihydroxybenzoate adenylate synthase, EC 2.7.7.58
   2,3-Dihydroxybenzoate + ATP + H+ => (2,3-Dihydroxybenzoyl)adenylate + Diphosphate  (cytosol)
   Genes: BW25113_RS03090

3. NADPH protein-disulfide oxidoreductase
   NADP+ + Protein dithiol <=> H+ + NADPH + Protein disulfide  (cytosol)
   Genes: BW25113_RS21490

4. Peptide-methionine thioredoxin-disulfide S-oxidoreductase
   H2O + Peptide-L-methionine + Oxidized thioredoxin <=> Peptide-L-methionine (R)-S-oxide + Reduced thioredoxin  (cytosol)
   Genes: BW25113_RS09305

Genes: BW25113_RS00190, BW25113_RS03090, BW25113_RS21490, BW25113_RS09305

Subsystem: Others